Mevalonate Branch of Isoprenoid Biosynthesis in Shewanella frigidimarina NCIMB 400
Subsystem of Shewanella frigidimarina NCIMB 400 SEED model (ModelSEED/ProjectNotebooks), a genome-scale metabolic model of Shewanella frigidimarina NCIMB 400. It holds 9 reactions and 7 genes.

1. 1-Deoxy-D-xylulose-5-phosphate pyruvate-lyase (carboxylating), EC 2.2.1.7
   Pyruvate + H+ + Glyceraldehyde3-phosphate => CO2 + 1-deoxy-D-xylulose5-phosphate  (cytosol)
   Genes: peg.2677

2. 1-Deoxy-D-xylulose-5-phosphate isomeroreductase, EC 1.1.1.267
   NADP + 2-C-methyl-D-erythritol4-phosphate <=> NADPH + H+ + 1-deoxy-D-xylulose5-phosphate  (cytosol)
   Genes: peg.1225

3. isopentenyl-diphosphate:NAD(P)+ oxidoreductase, EC 1.17.1.2
   NADPH + H+ + 1-Hydroxy-2-methyl-2-butenyl 4-diphosphate => H2O + NADP + Isopentenyldiphosphate  (cytosol)
   Genes: peg.2769

4. di-trans,poly-cis-Decaprenyl-diphosphate:isopentenyl-diphosphate, EC 2.5.1.31
   7 Isopentenyldiphosphate + trans,trans,cis-Geranylgeranyl diphosphate => 7 PPi + Bactoprenyl diphosphate  (cytosol)
   Genes: peg.1223

5. Farnesyl diphosphate:Isopentenyl diphosphate farnesyl transferase, EC 2.5.1.-
   Isopentenyldiphosphate + Farnesyldiphosphate => PPi + trans,trans,cis-Geranylgeranyl diphosphate  (cytosol)
   Genes: peg.1223

6. dimethyallyl diphosphate:NADP+ oxidoreductase, EC 1.17.1.2
   NADPH + H+ + 1-Hydroxy-2-methyl-2-butenyl 4-diphosphate => H2O + NADP + DMAPP  (cytosol)
   Genes: peg.2769

7. CTP: 2-C-Methyl-D-erythritol 4-phosphate cytidylyltransferase, EC 2.7.7.60
   CTP + 2-C-methyl-D-erythritol4-phosphate <=> PPi + 4--cytidine5-diphospho-2-C-methyl-D-erythritol  (cytosol)
   Genes: peg.1004

8. ATP: 4-(Cytidine 5'-diphospho)-2-C-methyl-D-erythritol, EC 2.7.1.148
   ATP + 4--cytidine5-diphospho-2-C-methyl-D-erythritol <=> ADP + 2-phospho-4--cytidine5-diphospho-2-C-methyl-D-erythritol  (cytosol)
   Genes: peg.684

9. 2-Phospho-4-(cytidine 5'-diphospho)-2-C-methyl-D-erythritol, EC 4.6.1.12
   2-phospho-4--cytidine5-diphospho-2-C-methyl-D-erythritol <=> CMP + 2-C-methyl-D-erythritol2-4-cyclodiphosphate  (cytosol)
   Genes: peg.1005